Phenylalanine metabolism in [Fusobacterium] sp. CAG:439 (metagenomic species pangenome msp_0564)
Subsystem of Gut microbiome atlas model msp_0564, a genome-scale metabolic model of [Fusobacterium] sp. CAG:439 (metagenomic species pangenome msp_0564). It holds 4 reactions.
The model file names no subsystems; reactions are grouped by the subsystem or pathway that their identifiers have in BiGG, VMH, KEGG or MetaCyc, so a group may be only a fragment of its pathway.

reaction | equation | compartment | EC | gene rule | PMID
rxn00171: acetaldehyde:NAD+ oxidoreductase (CoA-acetylating) | NAD + CoA + Acetaldehyde => NADH + Acetyl-CoA + H+ | cytosol | 1.2.1.10 | - | -
rxn00540: 4-hydroxy-2-oxopentanoate pyruvate-lyase | Pyruvate + Acetaldehyde <=> 4-Hydroxy-2-oxovalerate | cytosol | 4.1.3.39 | - | -
rxn01426: S-Adenosyl-L-methionine:caffeoyl-CoA 3-O-methyltransferase | S-Adenosyl-L-methionine + Caffeoyl-CoA => S-Adenosyl-homocysteine + H+ + Feruloyl-CoA | cytosol | 2.1.1.104 | - | -
rxn01842: Phenylacetate:CoA ligase | ATP + CoA + PACT => PPi + AMP + Phenylacetyl-CoA | cytosol | 6.2.1.30 | - | -